One subsystem of blankName (saracardoso/Metabolic_Models), a genome-scale metabolic model of Homo sapiens: 10 reactions and 8 genes.

1. MAR01573, EC 2.3.3.10
   acetoacetyl-CoA + acetyl-CoA + H2O -> CoA + H+ + HMG-CoA  (mitochondria)
   Genes: HMGCS2
   Evidence: PMID 11479731, 11087424, 11108725, 1358203, 7893153

2. MAR06901, EC 2.5.1.91
   farnesyl-PP + 7 isopentenyl-pPP -> all-trans-decaprenyl-diphosphate + 7 PPi  (cytosol)
   Genes: PDSS1 or PDSS2

3. MAR06903, EC 2.5.1.39
   4-hydroxybenzoate + all-trans-decaprenyl-diphosphate -> 3-decaprenyl-4-hydroxybenzoate + PPi  (mitochondria)
   Genes: COQ2

4. MAR06904, EC 1.14.13.-
   3-decaprenyl-4-hydroxybenzoate + H+ + NADPH + O2 -> 3,4-dihydroxy-5-all-trans-decaprenylbenzoate + H2O + NADP+  (mitochondria)
   Genes: COQ6

5. MAR06905, EC 2.1.1.114
   3,4-dihydroxy-5-all-trans-decaprenylbenzoate + SAM -> 3-methoxy-4-hydroxy-5-all-trans-decaprenylbenzoate + H+ + SAH  (mitochondria)
   Genes: COQ3

6. MAR06906, EC 4.1.1.-
   3-methoxy-4-hydroxy-5-all-trans-decaprenylbenzoate + H+ -> 2-methoxy-6-(all-trans-decaprenyl)phenol + CO2  (mitochondria)

7. MAR06907, EC 1.14.13.-
   2-methoxy-6-(all-trans-decaprenyl)phenol + H+ + NADPH + O2 -> 2-methoxy-6-all trans-decaprenyl-2-methoxy-1,4-benzoquinol + H2O + NADP+  (mitochondria)
   Genes: COQ6

8. MAR06908, EC 2.1.1.201
   2-methoxy-6-all trans-decaprenyl-2-methoxy-1,4-benzoquinol + SAM -> 6-methoxy-3-methyl-2-all-trans-decaprenyl-1,4-benzoquinol + H+ + SAH  (mitochondria)
   Genes: COQ5

9. MAR06909, EC 1.14.-.-
   6-methoxy-3-methyl-2-all-trans-decaprenyl-1,4-benzoquinol + H+ + NADPH + O2 -> 3-demethylubiquinol-10 + H2O + NADP+  (mitochondria)
   Genes: COQ7

10. MAR06910, EC 2.1.1.64
   3-demethylubiquinol-10 + SAM -> H+ + SAH + ubiquinol  (mitochondria)
   Genes: COQ3

Genes: HMGCS2, PDSS1, PDSS2, COQ2, COQ6, COQ3, COQ5, COQ7

Subsystem: Terpenoid backbone biosynthesis